One subsystem of KBase model GCF_000019725.1, a genome-scale metabolic model of Methylobacterium radiotolerans JCM 2831: 10 reactions.
The model file names no subsystems; reactions are grouped by the subsystem or pathway that their identifiers have in BiGG, VMH, KEGG or MetaCyc, so a group may be only a fragment of its pathway.

1. LPS heptose kinase I (LPS core synthesis)
   ATP + heptosyl-heptosyl-kdo2-lipidA => ADP + 4 H+ + phospho-heptosyl-heptosyl-kdo2-lipidA  (cytosol)

2. heptosyltransferase III (LPS core synthesis)
   ADP-L-glycero-D-manno-heptose + phospho-heptosyl-heptosyl-kdo2-lipidA => ADP + heptosyl-phospho-heptosyl-heptosyl-kdo2-lipidA  (cytosol)

3. LPS heptose kinase II (LPS core synthesis)
   ATP + heptosyl-phospho-heptosyl-heptosyl-kdo2-lipidA => ADP + H+ + phospho-heptosyl-phospho-heptosyl-heptosyl-kdo2-lipidA  (cytosol)

4. 3-deoxy-D-manno-octulosonic acid transferase III (LPS core biosynthesis)
   CMP-KDO + phospho-heptosyl-phospho-heptosyl-heptosyl-kdo2-lipidA => CMP + H+ + kdo-phospho-heptosyl-phospho-heptosyl-heptosyl-kdo2-lipidA  (cytosol)

5. rhamnosyltransferase I (LPS core biosynthesis)
   4 H+ + dTDP-rhamnose + kdo-phospho-heptosyl-phospho-heptosyl-heptosyl-kdo2-lipidA => dTDP + inner core oligosaccharide lipid A  (cytosol)

6. glucosyltransferase I (LPS core synthesis)
   UDP-glucose + inner core oligosaccharide lipid A => UDP + 4 H+ + glucosyl-inner core oligosaccharide lipid A  (cytosol)

7. galactosyltransferase I (LPS core synthesis)
   UDP-glucose + glucosyl-inner core oligosaccharide lipid A => UDP + galactosyl-glucosyl-inner core oligosaccharide lipid A  (cytosol)

8. glucosyltransferase II (LPS core synthesis)
   UDP-glucose + galactosyl-glucosyl-inner core oligosaccharide lipid A => UDP + glucosyl-galactosyl-glucosyl-inner core oligosaccharide lipid A  (cytosol)

9. glucosyltransferase III (LPS core synthesis)
   UDP-glucose + glucosyl-galactosyl-glucosyl-inner core oligosaccharide lipid A => UDP + glucosyl-glucosyl-galactosyl-glucosyl-inner core oligosaccharide lipid A  (cytosol)

10. heptosyltransferase IV (LPS core synthesis)
   ADP-L-glycero-D-manno-heptose + glucosyl-glucosyl-galactosyl-glucosyl-inner core oligosaccharide lipid A => ADP + core oligosaccharide lipid A  (cytosol)

Subsystem: Lipopolysaccharide Biosynthesis / Recycling